One subsystem of ModelinRefCondition_fprica (SystemsBioinformatics/cbmpy), a genome-scale metabolic model of an organism or community that the file does not name: 11 reactions.
The model file names no subsystems; reactions are grouped by the subsystem or pathway that their identifiers have in BiGG, VMH, KEGG or MetaCyc, so a group may be only a fragment of its pathway.

1. Mehler reaction, EC 1.6.3.2
   H+ + 0.5 O2 + Nicotinamide adenine dinucleotide phosphate - reduced => H2O + Nicotinamide adenine dinucleotide phosphate  (cytosol)

2. photosystem I (ferrocytochrome)
   2 Ferrocytochrome c6 [thylakoid lumen] + 2 Oxidized ferredoxin [cytosol] + 2 Photon [cytosol] => 2 Ferricytochrome c6 [thylakoid lumen] + 2 Reduced ferredoxin [cytosol]

3. ferredoxin---NADP+ reductase, EC 1.18.1.2
   H+ + Nicotinamide adenine dinucleotide phosphate + 2 Reduced ferredoxin <=> Nicotinamide adenine dinucleotide phosphate - reduced + 2 Oxidized ferredoxin  (cytosol)

4. photosystem I (plastocyanin)
   2 Plastocyanin(Cu+) [thylakoid lumen] + 2 Oxidized ferredoxin [cytosol] + 2 Photon [cytosol] => 2 Plastocyanin(Cu2+) [thylakoid lumen] + 2 Reduced ferredoxin [cytosol]

5. Cyclic Electron Flow
   2 H+ [cytosol] + Plastoquinone [thylakoid lumen] + 2 Reduced ferredoxin [cytosol] => Plastoquinol [thylakoid lumen] + 2 Oxidized ferredoxin [cytosol]

6. cytochrome oxidase bd (plastocianine-8_ 2 protons) (lumen)
   Plastoquinol + 0.5 O2 => Plastoquinone + H2O  (thylakoid lumen)

7. photosystem II
   2 H+ [cytosol] + Plastoquinone [thylakoid lumen] + H2O [thylakoid lumen] + 2 Photon [cytosol] => 2 H+ [thylakoid lumen] + Plastoquinol [thylakoid lumen] + 0.5 O2 [thylakoid lumen]

8. cytochrome b6/f complex
   2 H+ [cytosol] + Plastoquinol [thylakoid lumen] + 2 Plastocyanin(Cu2+) [thylakoid lumen] => 4 H+ [thylakoid lumen] + Plastoquinone [thylakoid lumen] + 2 Plastocyanin(Cu+) [thylakoid lumen]

9. cytochrome c oxidase, synechocystis (2 protons)
   4 H+ [cytosol] + 2 Plastocyanin(Cu+) [thylakoid lumen] + 0.5 O2 [thylakoid lumen] => 2 H+ [thylakoid lumen] + 2 Plastocyanin(Cu2+) [thylakoid lumen] + H2O [thylakoid lumen]

10. cytochrome b6/f complex
   2 H+ [cytosol] + 2 Ferricytochrome c6 [thylakoid lumen] + Plastoquinol [thylakoid lumen] => 4 H+ [thylakoid lumen] + 2 Ferrocytochrome c6 [thylakoid lumen] + Plastoquinone [thylakoid lumen]

11. cytochrome c oxidase, synechocystis (2 protons)
   4 H+ [cytosol] + 2 Ferrocytochrome c6 [thylakoid lumen] + 0.5 O2 [thylakoid lumen] => 2 H+ [thylakoid lumen] + 2 Ferricytochrome c6 [thylakoid lumen] + H2O [thylakoid lumen]

Subsystem: Photosynthesis